C_beijerinckii_13821 (DriesClose/Validation-PaRMMoSaHN): glycine betaine degradation III
Organism: an organism or community that the file does not name
5 reactions and 3 genes.

reaction | equation | compartment | EC | gene rule | PMID
L-serine ammonia-lyase | L-Serine → Pyruvate + NH3 | cytosol | 4.3.1.17, 4.2.1.13 | EGBHEG_08835 and EGBHEG_08840 | -
L-Serine hydro-lyase (deaminating) | L-Serine ⇌ H2O + Dehydroalanine | cytosol | 4.3.1.17, 4.2.1.13 | EGBHEG_08835 and EGBHEG_08840 | -
2-Aminoacrylate aminohydrolase | H2O + Dehydroalanine → Pyruvate + NH3 | cytosol | 4.3.1.17, 4.2.1.13 | EGBHEG_08835 and EGBHEG_08840 | -
5,10-Methylenetetrahydrofolate:glycine hydroxymethyltransferase | H2O + Glycine + 5-10-Methylenetetrahydrofolate ⇌ L-Serine + Tetrahydrofolate | cytosol | 2.1.2.1 | EGBHEG_00590 | -
5,10-methylenetetrahydromethanopterin:glycine hydroxymethyltransferase | L-Serine + H4MPT → H2O + Glycine + 5,10-Methylenetetrahydromethanopterin | cytosol | 2.1.2.1 | EGBHEG_00590 | -

Genes: EGBHEG_08835, EGBHEG_08840, EGBHEG_00590